Pathway: Fatty acid metabolism - Aurantimonas sp. HBX-1
KEGG pathway aub01212
Organism: Aurantimonas sp. HBX-1 (Prokaryotes > Bacteria > Alphaproteobacteria > Aurantimonas)
Projected from a reference pathway through KEGG orthologs, so not all of it need apply to this organism.
Only part of this genome's gene assignments is listed here.
Class: Pathway map

## Fatty acid biosynthesis, elongation (module M00083, complete in this genome)
1. Acetyl-[acyl-carrier protein] + Malonyl-[acyl-carrier protein] => Acetoacetyl-[acp]. Acetyl-[acyl-carrier protein] + Malonyl-[acyl-carrier protein] <=> Acetoacetyl-[acp] + CO2 + Acyl-carrier protein (R04355, EC 2.3.1.41). Catalysed by 3-oxoacyl-[acyl-carrier-protein] synthase I: fabB (LXB15_18250).
2. Acetoacetyl-[acp] => (3R)-3-Hydroxybutanoyl-[acyl-carrier protein]. (3R)-3-Hydroxybutanoyl-[acyl-carrier protein] + NADP+ <=> Acetoacetyl-[acp] + NADPH + H+ (R04533, EC 1.1.1.100). Catalysed by 3-oxoacyl-[acyl-carrier protein] reductase: LXB15_13105.
3. (3R)-3-Hydroxybutanoyl-[acyl-carrier protein] => But-2-enoyl-[acyl-carrier protein]. (3R)-3-Hydroxybutanoyl-[acyl-carrier protein] <=> But-2-enoyl-[acyl-carrier protein] + H2O (R04428, EC 4.2.1.59). Catalysed by 3-hydroxyacyl-[acyl-carrier protein] dehydratase / trans-2-decenoyl-[acyl-carrier protein] isomerase: fabA (LXB15_18255); 3-hydroxyacyl-[acyl-carrier-protein] dehydratase: fabZ (LXB15_09145).
4. But-2-enoyl-[acyl-carrier protein] => Butyryl-[acp]. Butyryl-[acp] + NAD+ <=> But-2-enoyl-[acyl-carrier protein] + NADH + H+ (R04429, EC 1.3.1.9). Catalysed by enoyl-[acyl-carrier protein] reductase I: fabI (LXB15_15770), fabI (LXB15_18245). Alternatively: Butyryl-[acp] + NADP+ <=> But-2-enoyl-[acyl-carrier protein] + NADPH + H+ (R04430, EC 1.3.1.10). Catalysed by enoyl-[acyl-carrier protein] reductase I: fabI.
5. Butyryl-[acp] + Malonyl-[acyl-carrier protein] => 3-Oxohexanoyl-[acp]. Butyryl-[acp] + Malonyl-[acyl-carrier protein] <=> 3-Oxohexanoyl-[acp] + CO2 + Acyl-carrier protein (R04952, EC 2.3.1.41). Catalysed by 3-oxoacyl-[acyl-carrier-protein] synthase I: fabB.
6. 3-Oxohexanoyl-[acp] => (3R)-3-Hydroxyhexanoyl-[acyl-carrier protein]. (3R)-3-Hydroxyhexanoyl-[acyl-carrier protein] + NADP+ <=> 3-Oxohexanoyl-[acp] + NADPH + H+ (R04953, EC 1.1.1.100). Catalysed by 3-oxoacyl-[acyl-carrier protein] reductase: LXB15_13105.
7. (3R)-3-Hydroxyhexanoyl-[acyl-carrier protein] => trans-Hex-2-enoyl-[acp]. (3R)-3-Hydroxyhexanoyl-[acyl-carrier protein] <=> trans-Hex-2-enoyl-[acp] + H2O (R04954, EC 4.2.1.59). Catalysed by 3-hydroxyacyl-[acyl-carrier protein] dehydratase / trans-2-decenoyl-[acyl-carrier protein] isomerase: fabA; 3-hydroxyacyl-[acyl-carrier-protein] dehydratase: fabZ.
8. trans-Hex-2-enoyl-[acp] => Hexanoyl-[acp]. Hexanoyl-[acp] + NAD+ <=> trans-Hex-2-enoyl-[acp] + NADH + H+ (R04955, EC 1.3.1.9). Catalysed by enoyl-[acyl-carrier protein] reductase I: fabI. Alternatively: Hexanoyl-[acp] + NADP+ <=> trans-Hex-2-enoyl-[acp] + NADPH + H+ (R04956, EC 1.3.1.10). Catalysed by enoyl-[acyl-carrier protein] reductase I: fabI.
9. Hexanoyl-[acp] + Malonyl-[acyl-carrier protein] => 3-Oxooctanoyl-[acp]. Hexanoyl-[acp] + Malonyl-[acyl-carrier protein] <=> 3-Oxooctanoyl-[acp] + CO2 + Acyl-carrier protein (R04957, EC 2.3.1.41). Catalysed by 3-oxoacyl-[acyl-carrier-protein] synthase I: fabB.
10. 3-Oxooctanoyl-[acp] => (3R)-3-Hydroxyoctanoyl-[acyl-carrier protein]. (3R)-3-Hydroxyoctanoyl-[acyl-carrier protein] + NADP+ <=> 3-Oxooctanoyl-[acp] + NADPH + H+ (R04536, EC 1.1.1.100). Catalysed by 3-oxoacyl-[acyl-carrier protein] reductase: LXB15_13105.
11. (3R)-3-Hydroxyoctanoyl-[acyl-carrier protein] => trans-Oct-2-enoyl-[acp]. (3R)-3-Hydroxyoctanoyl-[acyl-carrier protein] <=> trans-Oct-2-enoyl-[acp] + H2O (R04537, EC 4.2.1.59). Catalysed by 3-hydroxyacyl-[acyl-carrier protein] dehydratase / trans-2-decenoyl-[acyl-carrier protein] isomerase: fabA; 3-hydroxyacyl-[acyl-carrier-protein] dehydratase: fabZ.
12. trans-Oct-2-enoyl-[acp] => Octanoyl-[acp]. Octanoyl-[acp] + NAD+ <=> trans-Oct-2-enoyl-[acp] + NADH + H+ (R04958, EC 1.3.1.9). Catalysed by enoyl-[acyl-carrier protein] reductase I: fabI. Alternatively: Octanoyl-[acp] + NADP+ <=> trans-Oct-2-enoyl-[acp] + NADPH + H+ (R04959, EC 1.3.1.10). Catalysed by enoyl-[acyl-carrier protein] reductase I: fabI.
13. Octanoyl-[acp] + Malonyl-[acyl-carrier protein] => 3-Oxodecanoyl-[acp]. Octanoyl-[acp] + Malonyl-[acyl-carrier protein] <=> 3-Oxodecanoyl-[acp] + CO2 + Acyl-carrier protein (R04960, EC 2.3.1.41). Catalysed by 3-oxoacyl-[acyl-carrier-protein] synthase I: fabB.
14. 3-Oxodecanoyl-[acp] => (3R)-3-Hydroxydecanoyl-[acyl-carrier protein]. (3R)-3-Hydroxydecanoyl-[acyl-carrier protein] + NADP+ <=> 3-Oxodecanoyl-[acp] + NADPH (R04534, EC 1.1.1.100). Catalysed by 3-oxoacyl-[acyl-carrier protein] reductase: LXB15_13105.
15. (3R)-3-Hydroxydecanoyl-[acyl-carrier protein] => trans-Dec-2-enoyl-[acp]. (3R)-3-Hydroxydecanoyl-[acyl-carrier protein] <=> trans-Dec-2-enoyl-[acp] + H2O (R04535, EC 4.2.1.59). Catalysed by 3-hydroxyacyl-[acyl-carrier protein] dehydratase / trans-2-decenoyl-[acyl-carrier protein] isomerase: fabA; 3-hydroxyacyl-[acyl-carrier-protein] dehydratase: fabZ.
16. trans-Dec-2-enoyl-[acp] => Decanoyl-[acp]. Decanoyl-[acp] + NAD+ <=> trans-Dec-2-enoyl-[acp] + NADH + H+ (R04961, EC 1.3.1.9). Catalysed by enoyl-[acyl-carrier protein] reductase I: fabI. Alternatively: Decanoyl-[acp] + NADP+ <=> trans-Dec-2-enoyl-[acp] + NADPH + H+ (R04962, EC 1.3.1.10). Catalysed by enoyl-[acyl-carrier protein] reductase I: fabI.
17. Decanoyl-[acp] + Malonyl-[acyl-carrier protein] => 3-Oxododecanoyl-[acp]. Decanoyl-[acp] + Malonyl-[acyl-carrier protein] <=> 3-Oxododecanoyl-[acp] + CO2 + Acyl-carrier protein (R04963, EC 2.3.1.41). Catalysed by 3-oxoacyl-[acyl-carrier-protein] synthase I: fabB.
18. 3-Oxododecanoyl-[acp] => (3R)-3-Hydroxydodecanoyl-[acyl-carrier protein]. (3R)-3-Hydroxydodecanoyl-[acyl-carrier protein] + NADP+ <=> 3-Oxododecanoyl-[acp] + NADPH + H+ (R04964, EC 1.1.1.100). Catalysed by 3-oxoacyl-[acyl-carrier protein] reductase: LXB15_13105.
19. (3R)-3-Hydroxydodecanoyl-[acyl-carrier protein] => trans-Dodec-2-enoyl-[acp]. (3R)-3-Hydroxydodecanoyl-[acyl-carrier protein] <=> trans-Dodec-2-enoyl-[acp] + H2O (R04965, EC 4.2.1.59). Catalysed by 3-hydroxyacyl-[acyl-carrier protein] dehydratase / trans-2-decenoyl-[acyl-carrier protein] isomerase: fabA; 3-hydroxyacyl-[acyl-carrier-protein] dehydratase: fabZ.
20. trans-Dodec-2-enoyl-[acp] => Dodecanoyl-[acyl-carrier protein]. Dodecanoyl-[acyl-carrier protein] + NAD+ <=> trans-Dodec-2-enoyl-[acp] + NADH + H+ (R04724, EC 1.3.1.9). Catalysed by enoyl-[acyl-carrier protein] reductase I: fabI. Alternatively: Dodecanoyl-[acyl-carrier protein] + NADP+ <=> trans-Dodec-2-enoyl-[acp] + NADPH + H+ (R04725, EC 1.3.1.10). Catalysed by enoyl-[acyl-carrier protein] reductase I: fabI.
21. Dodecanoyl-[acyl-carrier protein] + Malonyl-[acyl-carrier protein] => 3-Oxotetradecanoyl-[acp]. Dodecanoyl-[acyl-carrier protein] + Malonyl-[acyl-carrier protein] <=> 3-Oxotetradecanoyl-[acp] + CO2 + Acyl-carrier protein (R04726, EC 2.3.1.41). Catalysed by 3-oxoacyl-[acyl-carrier-protein] synthase I: fabB.
22. 3-Oxotetradecanoyl-[acp] => (3R)-3-Hydroxytetradecanoyl-[acyl-carrier protein]. (3R)-3-Hydroxytetradecanoyl-[acyl-carrier protein] + NADP+ <=> 3-Oxotetradecanoyl-[acp] + NADPH + H+ (R04566, EC 1.1.1.100). Catalysed by 3-oxoacyl-[acyl-carrier protein] reductase: LXB15_13105.
23. (3R)-3-Hydroxytetradecanoyl-[acyl-carrier protein] => trans-Tetradec-2-enoyl-[acp]. (3R)-3-Hydroxytetradecanoyl-[acyl-carrier protein] <=> trans-Tetradec-2-enoyl-[acp] + H2O (R04568, EC 4.2.1.59). Catalysed by 3-hydroxyacyl-[acyl-carrier protein] dehydratase / trans-2-decenoyl-[acyl-carrier protein] isomerase: fabA; 3-hydroxyacyl-[acyl-carrier-protein] dehydratase: fabZ.
24. trans-Tetradec-2-enoyl-[acp] => Tetradecanoyl-[acp]. Tetradecanoyl-[acp] + NAD+ <=> trans-Tetradec-2-enoyl-[acp] + NADH + H+ (R04966, EC 1.3.1.9). Catalysed by enoyl-[acyl-carrier protein] reductase I: fabI. Alternatively: Tetradecanoyl-[acp] + NADP+ <=> trans-Tetradec-2-enoyl-[acp] + NADPH + H+ (R04967, EC 1.3.1.10). Catalysed by enoyl-[acyl-carrier protein] reductase I: fabI.
25. Tetradecanoyl-[acp] + Malonyl-[acyl-carrier protein] => 3-Oxohexadecanoyl-[acp]. Tetradecanoyl-[acp] + Malonyl-[acyl-carrier protein] <=> 3-Oxohexadecanoyl-[acp] + CO2 + Acyl-carrier protein (R04968, EC 2.3.1.41). Catalysed by 3-oxoacyl-[acyl-carrier-protein] synthase I: fabB.
26. 3-Oxohexadecanoyl-[acp] => (3R)-3-Hydroxypalmitoyl-[acyl-carrier protein]. (3R)-3-Hydroxypalmitoyl-[acyl-carrier protein] + NADP+ <=> 3-Oxohexadecanoyl-[acp] + NADPH + H+ (R04543, EC 1.1.1.100). Catalysed by 3-oxoacyl-[acyl-carrier protein] reductase: LXB15_13105.
27. (3R)-3-Hydroxypalmitoyl-[acyl-carrier protein] => trans-Hexadec-2-enoyl-[acp]. (3R)-3-Hydroxypalmitoyl-[acyl-carrier protein] <=> trans-Hexadec-2-enoyl-[acp] + H2O (R04544, EC 4.2.1.59). Catalysed by 3-hydroxyacyl-[acyl-carrier protein] dehydratase / trans-2-decenoyl-[acyl-carrier protein] isomerase: fabA; 3-hydroxyacyl-[acyl-carrier-protein] dehydratase: fabZ.
28. trans-Hexadec-2-enoyl-[acp] => Hexadecanoyl-[acp]. Hexadecanoyl-[acp] + NAD+ <=> trans-Hexadec-2-enoyl-[acp] + NADH + H+ (R04969, EC 1.3.1.9). Catalysed by enoyl-[acyl-carrier protein] reductase I: fabI. Alternatively: Hexadecanoyl-[acp] + NADP+ <=> trans-Hexadec-2-enoyl-[acp] + NADPH + H+ (R04970, EC 1.3.1.10). Catalysed by enoyl-[acyl-carrier protein] reductase I: fabI.

## beta-Oxidation (module M00087, partly present)
1. Palmitoyl-CoA => trans-Hexadec-2-enoyl-CoA. Palmitoyl-CoA + FAD <=> trans-Hexadec-2-enoyl-CoA + FADH2 (R01279, EC 1.3.8.7). Catalysed by acyl-CoA dehydrogenase: LXB15_14610.
2. trans-Hexadec-2-enoyl-CoA <=> (S)-3-Hydroxyhexadecanoyl-CoA. (S)-3-Hydroxyhexadecanoyl-CoA <=> trans-Hexadec-2-enoyl-CoA + H2O (R04738, EC 4.2.1.17). Catalysed by enoyl-CoA hydratase: LXB15_05520; 3-hydroxyacyl-CoA dehydrogenase / enoyl-CoA hydratase / 3-hydroxybutyryl-CoA epimerase: LXB15_15840.
3. (S)-3-Hydroxyhexadecanoyl-CoA <=> 3-Oxopalmitoyl-CoA. (S)-3-Hydroxyhexadecanoyl-CoA + NAD+ <=> 3-Oxopalmitoyl-CoA + NADH + H+ (R04737, EC 1.1.1.35). Catalysed by 3-hydroxyacyl-CoA dehydrogenase / enoyl-CoA hydratase / 3-hydroxybutyryl-CoA epimerase: LXB15_15840.
4. 3-Oxopalmitoyl-CoA <=> Tetradecanoyl-CoA + Acetyl-CoA. Reaction R03991.
5. Tetradecanoyl-CoA => trans-Tetradec-2-enoyl-CoA. Tetradecanoyl-CoA + FAD <=> trans-Tetradec-2-enoyl-CoA + FADH2 (R03990, EC 1.3.8.7). Catalysed by acyl-CoA dehydrogenase: LXB15_14610.
6. trans-Tetradec-2-enoyl-CoA <=> (S)-3-Hydroxytetradecanoyl-CoA. (S)-3-Hydroxytetradecanoyl-CoA <=> trans-Tetradec-2-enoyl-CoA + H2O (R04740, EC 4.2.1.17). Catalysed by enoyl-CoA hydratase: LXB15_05520; 3-hydroxyacyl-CoA dehydrogenase / enoyl-CoA hydratase / 3-hydroxybutyryl-CoA epimerase: LXB15_15840.
7. (S)-3-Hydroxytetradecanoyl-CoA <=> 3-Oxotetradecanoyl-CoA. (S)-3-Hydroxytetradecanoyl-CoA + NAD+ <=> 3-Oxotetradecanoyl-CoA + NADH (R04739, EC 1.1.1.35). Catalysed by 3-hydroxyacyl-CoA dehydrogenase / enoyl-CoA hydratase / 3-hydroxybutyryl-CoA epimerase: LXB15_15840.
8. 3-Oxotetradecanoyl-CoA <=> Lauroyl-CoA + Acetyl-CoA. Reaction R03858.
9. Lauroyl-CoA => 2-trans-Dodecenoyl-CoA. Lauroyl-CoA + FAD <=> 2-trans-Dodecenoyl-CoA + FADH2 (R03857, EC 1.3.8.7). Catalysed by acyl-CoA dehydrogenase: LXB15_14610.
10. 2-trans-Dodecenoyl-CoA <=> (S)-3-Hydroxydodecanoyl-CoA. (S)-3-Hydroxydodecanoyl-CoA <=> 2-trans-Dodecenoyl-CoA + H2O (R04170, EC 4.2.1.17). Catalysed by enoyl-CoA hydratase: LXB15_05520; 3-hydroxyacyl-CoA dehydrogenase / enoyl-CoA hydratase / 3-hydroxybutyryl-CoA epimerase: LXB15_15840.
11. (S)-3-Hydroxydodecanoyl-CoA <=> 3-Oxododecanoyl-CoA. (S)-3-Hydroxydodecanoyl-CoA + NAD+ <=> 3-Oxododecanoyl-CoA + NADH + H+ (R04741, EC 1.1.1.35). Catalysed by 3-hydroxyacyl-CoA dehydrogenase / enoyl-CoA hydratase / 3-hydroxybutyryl-CoA epimerase: LXB15_15840.
12. 3-Oxododecanoyl-CoA <=> Decanoyl-CoA + Acetyl-CoA. Reaction R04742.
13. Decanoyl-CoA => trans-Dec-2-enoyl-CoA. Decanoyl-CoA + FAD <=> trans-Dec-2-enoyl-CoA + FADH2 (R04754, EC 1.3.8.7). Catalysed by acyl-CoA dehydrogenase: LXB15_14610.
14. trans-Dec-2-enoyl-CoA <=> (S)-Hydroxydecanoyl-CoA. (S)-Hydroxydecanoyl-CoA <=> trans-Dec-2-enoyl-CoA + H2O (R04744, EC 4.2.1.17). Catalysed by enoyl-CoA hydratase: LXB15_05520; 3-hydroxyacyl-CoA dehydrogenase / enoyl-CoA hydratase / 3-hydroxybutyryl-CoA epimerase: LXB15_15840.
15. (S)-Hydroxydecanoyl-CoA <=> 3-Oxodecanoyl-CoA. Reaction R04743.
16. 3-Oxodecanoyl-CoA <=> Octanoyl-CoA + Acetyl-CoA. Reaction R03778.
17. Octanoyl-CoA => trans-Oct-2-enoyl-CoA. Octanoyl-CoA + FAD <=> trans-Oct-2-enoyl-CoA + FADH2 (R03777, EC 1.3.8.7). Catalysed by acyl-CoA dehydrogenase: LXB15_14610.
18. trans-Oct-2-enoyl-CoA <=> (S)-3-Hydroxyoctanoyl-CoA. (S)-3-Hydroxyoctanoyl-CoA <=> trans-Oct-2-enoyl-CoA + H2O (R04746, EC 4.2.1.17). Catalysed by enoyl-CoA hydratase: LXB15_05520; 3-hydroxyacyl-CoA dehydrogenase / enoyl-CoA hydratase / 3-hydroxybutyryl-CoA epimerase: LXB15_15840.
19. (S)-3-Hydroxyoctanoyl-CoA <=> 3-Oxooctanoyl-CoA. (S)-3-Hydroxyoctanoyl-CoA + NAD+ <=> 3-Oxooctanoyl-CoA + NADH + H+ (R04745, EC 1.1.1.35). Catalysed by 3-hydroxyacyl-CoA dehydrogenase / enoyl-CoA hydratase / 3-hydroxybutyryl-CoA epimerase: LXB15_15840.
20. 3-Oxooctanoyl-CoA <=> Hexanoyl-CoA + Acetyl-CoA. Reaction R04747.
21. Hexanoyl-CoA => trans-Hex-2-enoyl-CoA. Hexanoyl-CoA + FAD <=> trans-Hex-2-enoyl-CoA + FADH2 (R04751, EC 1.3.8.7). Catalysed by acyl-CoA dehydrogenase: LXB15_14610.
22. trans-Hex-2-enoyl-CoA <=> (S)-Hydroxyhexanoyl-CoA. (S)-Hydroxyhexanoyl-CoA <=> trans-Hex-2-enoyl-CoA + H2O (R04749, EC 4.2.1.17). Catalysed by enoyl-CoA hydratase: LXB15_05520; 3-hydroxyacyl-CoA dehydrogenase / enoyl-CoA hydratase / 3-hydroxybutyryl-CoA epimerase: LXB15_15840.
23. (S)-Hydroxyhexanoyl-CoA <=> 3-Oxohexanoyl-CoA. (S)-Hydroxyhexanoyl-CoA + NAD+ <=> 3-Oxohexanoyl-CoA + NADH + H+ (R04748, EC 1.1.1.35). Catalysed by 3-hydroxyacyl-CoA dehydrogenase / enoyl-CoA hydratase / 3-hydroxybutyryl-CoA epimerase: LXB15_15840.
24. 3-Oxohexanoyl-CoA <=> Butanoyl-CoA + Acetyl-CoA. Acetyl-CoA + Butanoyl-CoA <=> CoA + 3-Oxohexanoyl-CoA (R01177, EC 2.3.1.9). Catalysed by acetyl-CoA C-acetyltransferase: LXB15_01320, LXB15_02185, LXB15_03410.
25. Butanoyl-CoA <=> Crotonoyl-CoA. Butanoyl-CoA + FAD <=> FADH2 + Crotonoyl-CoA (R01175, EC 1.3.8.7). Catalysed by acyl-CoA dehydrogenase: LXB15_14610.
26. Crotonoyl-CoA <=> (S)-3-Hydroxybutanoyl-CoA. (S)-3-Hydroxybutanoyl-CoA <=> Crotonoyl-CoA + H2O (R03026, EC 4.2.1.17). Catalysed by enoyl-CoA hydratase: LXB15_05520; 3-hydroxyacyl-CoA dehydrogenase / enoyl-CoA hydratase / 3-hydroxybutyryl-CoA epimerase: LXB15_15840.
27. (S)-3-Hydroxybutanoyl-CoA <=> Acetoacetyl-CoA. (S)-3-Hydroxybutanoyl-CoA + NAD+ <=> Acetoacetyl-CoA + NADH + H+ (R01975, EC 1.1.1.35). Catalysed by 3-hydroxyacyl-CoA dehydrogenase / enoyl-CoA hydratase / 3-hydroxybutyryl-CoA epimerase: LXB15_15840.
28. Acetoacetyl-CoA <=> Acetyl-CoA. 2 Acetyl-CoA <=> CoA + Acetoacetyl-CoA (R00238, EC 2.3.1.9). Catalysed by acetyl-CoA C-acetyltransferase: LXB15_01320, LXB15_02185, LXB15_03410.

## Further reactions
  Acetyl-CoA => Malonyl-CoA. ATP + Acetyl-CoA + HCO3- <=> ADP + Orthophosphate + Malonyl-CoA (R00742, EC 6.4.1.2). Catalysed by acetyl-CoA carboxylase, biotin carboxylase subunit: accC (LXB15_08530); acetyl-CoA carboxylase carboxyl transferase subunit beta: accD (LXB15_18625); acetyl-CoA carboxylase biotin carboxyl carrier protein: accB (LXB15_08535).
  Malonyl-CoA => Malonyl-[acyl-carrier protein]. Malonyl-CoA + Acyl-carrier protein <=> CoA + Malonyl-[acyl-carrier protein] (R01626, EC 2.3.1.39). Catalysed by [acyl-carrier-protein] S-malonyltransferase: fabD (LXB15_10965).
  Hexadecanoic acid => Palmitoyl-CoA. ATP + Hexadecanoic acid + CoA <=> AMP + Palmitoyl-CoA + Diphosphate (R01280, EC 6.2.1.3). Catalysed by long-chain-fatty-acid---CoA ligase: LXB15_02095.
  Hexadecanoyl-[acp] => 3-Oxostearoyl-[acp]. Hexadecanoyl-[acp] + Malonyl-[acyl-carrier protein] <=> 3-Oxostearoyl-[acp] + Acyl-carrier protein + CO2 (R07762, EC 2.3.1.41). Catalysed by 3-oxoacyl-[acyl-carrier-protein] synthase I: fabB.
  3-Oxostearoyl-[acp] => (3R)-3-Hydroxyoctadecanoyl-[acyl-carrier protein]. 3-Oxostearoyl-[acp] + NADPH + H+ <=> (3R)-3-Hydroxyoctadecanoyl-[acyl-carrier protein] + NADP+ (R07763, EC 1.1.1.100). Catalysed by 3-oxoacyl-[acyl-carrier protein] reductase: LXB15_13105.
  (3R)-3-Hydroxyoctadecanoyl-[acyl-carrier protein] => (2E)-Octadecenoyl-[acp]. (3R)-3-Hydroxyoctadecanoyl-[acyl-carrier protein] <=> (2E)-Octadecenoyl-[acp] + H2O (R07764, EC 2.3.1.-, 4.2.1.-). Catalysed by 3-hydroxyacyl-[acyl-carrier-protein] dehydratase: fabZ.
  (2E)-Octadecenoyl-[acp] => Octadecanoyl-[acyl-carrier protein]. (2E)-Octadecenoyl-[acp] + NADH + H+ <=> Octadecanoyl-[acyl-carrier protein] + NAD+ (R07765, EC 1.3.1.9). Catalysed by enoyl-[acyl-carrier protein] reductase I: fabI.

## Modules complete in this genome
  beta-Oxidation, acyl-CoA synthesis (M00086)
  Fatty acid biosynthesis, elongation (M00083)
